One subsystem of Clostridium_innocuum_HFG2 (aitorres2/Analysis-of-Metabolic-Interactions-in-a-Synthetic-Consortium-Including-Butyrogenic-Gut-Microbes), a genome-scale metabolic model of [Clostridium] innocuum: 3 reactions and 2 genes.

1. L-Glutamate:ammonia ligase (ADP-forming), EC 6.3.1.2
   NH3 + ATP + L-Glutamate -> Phosphate + H+ + ADP + L-Glutamine  (cytosol)
   Genes: contig_3_165711_164452 or contig_58_85261_84059

2. glutamine synthetase, putative, EC 6.3.1.2
   NH3 + ATP + Undecaprenyl-diphospho-N-acetylmuramoyl-(N-acetylglucosamine)-L-alanyl-D-glutamyl-L-lysyl-D-alanyl-D-alanine -> Phosphate + H+ + ADP + Undecaprenyl-diphospho-N-acetylmuramoyl-(N-acetylglucosamine)-L-alanyl-D-glutaminyl-L-lysyl-D-alanyl-D-alanine  (cytosol)
   Genes: contig_3_165711_164452 or contig_58_85261_84059

3. glutamine synthetase, putative, EC 6.3.1.2
   NH3 + ATP + Undecaprenyl-diphospho-N-acetylmuramoyl--N-acetylglucosamine-L-ala-D-glu-meso-2-6-diaminopimeloyl-D-ala-D-ala -> Phosphate + H+ + ADP + Undecaprenyl-diphospho-N-acetylmuramoyl-(N-acetylglucosamine)-L-alanyl-D-glutaminyl-meso-2,6-diaminopimeloyl-D-alanyl-D-alanine  (cytosol)
   Genes: contig_3_165711_164452 or contig_58_85261_84059

Genes: contig_3_165711_164452, contig_58_85261_84059

Subsystem: nitrate reduction II (assimilatory)